One subsystem of Path2Models BMID000000142457, a genome-scale metabolic model of Mycoplasma genitalium M6320: 23 reactions and 14 genes.
The model assigns no subsystems; reactions are grouped by the KEGG pathway of their KEGG reaction, so a group may be only a fragment of its pathway. Arrows are two-way because the pipeline did not curate directions.

1. D-fructose-1,6-bisphosphate D-glyceraldehyde-3-phosphate-lyase (glycerone-phosphate-forming), EC 4.1.2.13
   D-fructofuranose 1,6-bisphosphate(4-) <=> D-glyceraldehyde 3-phosphate + glycerone phosphate  (intracellular)
   Genes: CM1_00105
   KEGG R01068, R01070

2. D-glyceraldehyde-3-phosphate:NAD+ oxidoreductase (phosphorylating), EC 1.2.1.12, 1.2.1.13, 1.2.1.59
   H(+) + NADH(2-) + 3-phosphonato-D-glyceroyl phosphate(4-) <=> D-glyceraldehyde 3-phosphate + NAD(+) + phosphate  (intracellular)
   Genes: CM1_01825
   KEGG R01061

3. D-glyceraldehyde-3-phosphate aldose-ketose-isomerase, EC 5.3.1.1
   glycerone phosphate <=> D-glyceraldehyde 3-phosphate  (intracellular)
   Genes: CM1_02585
   KEGG R01015

4. D-glyceraldehyde-3-phosphate:NADP+ oxidoreductase (phosphorylating), EC 1.2.1.13, 1.2.1.59
   H(+) + 3-phosphonato-D-glyceroyl phosphate(4-) + NADPH <=> NADP(+) + D-glyceraldehyde 3-phosphate + phosphate  (intracellular)
   Genes: CM1_01825
   KEGG R01063

5. (S)-Lactate:NAD+ oxidoreductase, EC 1.1.1.27
   H(+) + NADH(2-) + pyruvate <=> (S)-lactate + NAD(+)  (intracellular)
   Genes: CM1_02750
   KEGG R00703

6. enzyme N6-(dihydrolipoyl)lysine:NAD+ oxidoreductase, EC 1.8.1.4
   H(+) + NADH(2-) + Enzyme N6-(lipoyl)lysine <=> dihydrolipoylprotein + NAD(+)  (intracellular)
   Genes: CM1_01645 or CM1_01650 or CM1_01655
   KEGG R07618

7. acetyl-CoA:enzyme N6-(dihydrolipoyl)lysine S-acetyltransferase, EC 2.3.1.12
   dihydrolipoylprotein + acetyl-CoA(4-) <=> CoA + [Dihydrolipoyllysine-residue acetyltransferase] S-acetyldihydrolipoyllysine  (intracellular)
   Genes: CM1_01645 or CM1_01650 or CM1_01655
   KEGG R02569

8. R03270, EC 1.2.4.1
   H(+) + [Dihydrolipoyllysine-residue acetyltransferase] S-acetyldihydrolipoyllysine + Thiamine diphosphate <=> 2-Hydroxyethyl-ThPP + Enzyme N6-(lipoyl)lysine  (intracellular)
   Genes: CM1_01650 or CM1_01655 or CM1_01645
   KEGG R03270

9. pyruvate:thiamin diphosphate acetaldehydetransferase (decarboxylating), EC 1.2.4.1, 2.2.1.6, 4.1.1.1
   H(+) + H(+) + pyruvate + Thiamine diphosphate <=> CO(2) + 2-Hydroxyethyl-ThPP  (intracellular)
   Genes: CM1_01650 or CM1_01655 or CM1_01645
   KEGG R00014

10. pyruvate:ferredoxin 2-oxidoreductase (CoA-acetylating), EC 1.2.7.-, 1.2.7.1
   H(+) + CO(2) + reduced ferredoxin + acetyl-CoA(4-) <=> CoA + oxidized ferredoxin + pyruvate  (intracellular)
   Genes: CM1_01645 or CM1_01650 or CM1_01655
   KEGG R01196

11. ATP:pyruvate 2-O-phosphotransferase, EC 2.7.1.40
   pyruvate + ATP <=> H(+) + ADP + phosphoenolpyruvate  (intracellular)
   Genes: CM1_01285
   KEGG R00200

12. 2-phospho-D-glycerate hydro-lyase (phosphoenolpyruvate-forming), EC 4.2.1.11
   H2O + phosphoenolpyruvate <=> 2-phospho-D-glycerate  (intracellular)
   Genes: CM1_02465
   KEGG R00658

13. 2-Phospho-D-glycerate 2,3-phosphomutase, EC 5.4.2.1, 5.4.2.4
   3-phospho-D-glycerate <=> 2-phospho-D-glycerate  (intracellular)
   Genes: CM1_02580
   KEGG R01518

14. ATP:D-fructose-6-phosphate 1-phosphotransferase, EC 2.7.1.11
   H(+) + D-fructofuranose 1,6-bisphosphate(4-) + ADP <=> ATP + beta-D-fructofuranose 6-phosphate(2-)  (intracellular)
   Genes: CM1_01280
   KEGG R00756, R04779

15. alpha-D-Glucose 6-phosphate ketol-isomerase, EC 5.3.1.9
   beta-D-fructofuranose 6-phosphate(2-) <=> alpha-D-glucose 6-phosphate(2-)  (intracellular)
   Genes: CM1_00640
   KEGG R02740

16. Protein-N(pai)-phosphohistidine:sugar N(pai)-phosphotransferase, EC 2.7.1.69
   2 H(+) + alpha-D-glucose 6-phosphate(2-) + Protein histidine <=> D-glucopyranose + Protein N(pi)-phospho-L-histidine  (intracellular)
   Genes: CM1_00410
   KEGG R02738

17. Protein-N(pai)-phosphohistidine:sugar N(pai)-phosphotransferase, EC 2.7.1.69
   2 H(+) + arbutin 6-phosphate + Protein histidine <=> hydroquinone O-beta-D-glucopyranoside + Protein N(pi)-phospho-L-histidine  (intracellular)
   Genes: CM1_00410
   KEGG R05132

18. Protein-N(pai)-phosphohistidine:sugar N(pai)-phosphotransferase, EC 2.7.1.69
   2 H(+) + salicin-6-phosphate + Protein histidine <=> salicin + Protein N(pi)-phospho-L-histidine  (intracellular)
   Genes: CM1_00410
   KEGG R04394

19. alpha-D-Glucose 6-phosphate ketol-isomerase, EC 5.1.3.15, 5.3.1.9
   alpha-D-glucose 6-phosphate(2-) <=> beta-D-glucose 6-phosphate(2-)  (intracellular)
   Genes: CM1_00640
   KEGG R02739

20. D-glucose-6-phosphate aldose-ketose-isomerase, EC 5.3.1.9
   beta-D-fructofuranose 6-phosphate(2-) <=> beta-D-glucose 6-phosphate(2-)  (intracellular)
   Genes: CM1_00640
   KEGG R00771, R03321

21. D-Fructose-1,6-bisphosphate 1-phosphohydrolase, EC 3.1.3.11
   H2O + D-fructofuranose 1,6-bisphosphate(4-) <=> beta-D-fructofuranose 6-phosphate(2-) + phosphate  (intracellular)
   Genes: CM1_01280
   KEGG R00762, R04780

22. ADP:D-fructose-6-phosphate 1-phosphotransferase, EC 2.7.1.146
   H(+) + AMP + D-fructofuranose 1,6-bisphosphate(4-) <=> ADP + beta-D-fructofuranose 6-phosphate(2-)  (intracellular)
   Genes: CM1_01280
   KEGG R05805, R09084

23. ATP:3-phospho-D-glycerate 1-phosphotransferase, EC 2.7.2.3
   3-phosphonato-D-glyceroyl phosphate(4-) + ADP <=> 3-phospho-D-glycerate + ATP  (intracellular)
   Genes: CM1_01820
   KEGG R01512

Genes: CM1_00105, CM1_01650, CM1_01655, CM1_01645, CM1_02750, CM1_01285, CM1_02465, CM1_02580, CM1_01825, CM1_02585, CM1_01280, CM1_00410, CM1_00640, CM1_01820

Subsystem: Glycolysis / Gluconeogenesis